A KEGG organism pathway
Organism: Arthrobacter sp. Hiyo4 (Prokaryotes > Bacteria > Actinomycetota > Arthrobacter)
Derived from the reference map by orthology, which does not show that the pathway is active here.

## Reaction sequence 1 (genes listed for only part of it)
1) L-Glutamate => 4-Aminobutanoate. Reaction R00261. No gene is listed for this step.
2) 4-Aminobutanoate <=> Succinate semialdehyde. 4-Aminobutanoate + 2-Oxoglutarate <=> Succinate semialdehyde + L-Glutamate (R01648, EC 2.6.1.19). Catalysed by 4-aminobutyrate aminotransferase / (S)-3-amino-2-methylpropionate transaminase / 5-aminovalerate transaminase: AHiyo4_38570.
3) Succinate semialdehyde => Succinate. Succinate semialdehyde + NAD+ + H2O <=> Succinate + NADH + H+ (R00713, EC 1.2.1.16). Catalysed by succinate-semialdehyde dehydrogenase / glutarate-semialdehyde dehydrogenase: AHiyo4_01130, AHiyo4_14120. Alternatively: Succinate semialdehyde + NADP+ + H2O <=> Succinate + NADPH + H+ (R00714, EC 1.2.1.16, 1.2.1.79). Catalysed by succinate-semialdehyde dehydrogenase / glutarate-semialdehyde dehydrogenase: AHiyo4_01130, AHiyo4_14120.

## Further reactions
* Acetyl-CoA <=> Acetoacetyl-CoA. 2 Acetyl-CoA <=> CoA + Acetoacetyl-CoA (R00238, EC 2.3.1.9). Catalysed by acetyl-CoA C-acetyltransferase: AHiyo4_05470, AHiyo4_23360, AHiyo4_36770, AHiyo4_48100.
* Acetoacetate <=> (R)-3-Hydroxybutanoate. (R)-3-Hydroxybutanoate + NAD+ <=> Acetoacetate + NADH + H+ (R01361, EC 1.1.1.30). Catalysed by 3-hydroxybutyrate dehydrogenase: AHiyo4_04540.
* Succinate <=> Fumarate. Quinone + Succinate <=> Hydroquinone + Fumarate (R02164, EC 1.3.5.1). Catalysed by succinate dehydrogenase flavoprotein subunit: AHiyo4_13130; succinate dehydrogenase iron-sulfur subunit: AHiyo4_13120; succinate dehydrogenase cytochrome b subunit: AHiyo4_13150; succinate dehydrogenase membrane anchor subunit: AHiyo4_13140.
* Crotonoyl-CoA <=> (S)-3-Hydroxybutanoyl-CoA. (S)-3-Hydroxybutanoyl-CoA <=> Crotonoyl-CoA + H2O (R03026, EC 4.2.1.150, 4.2.1.17). Catalysed by enoyl-CoA hydratase: AHiyo4_05310; short-chain-enoyl-CoA hydratase: AHiyo4_41160.
* Maleic acid <=> Fumarate (R01087, EC 5.2.1.1). Catalysed by maleate isomerase: AHiyo4_43860.
* Propane => Propan-2-ol. Propane + NADH + H+ + Oxygen <=> Propan-2-ol + NAD+ + H2O (R10702, EC 1.14.13.227). Catalysed by propane monooxygenase coupling protein: AHiyo4_21310.

## Other genes on the map
* AHiyo4_05500: succinyl-CoA:3-ketoacid coenzyme
* AHiyo4_16360: probable succinyl-CoA:3-ketoacid coenzyme
* AHiyo4_05480: succinyl-CoA:3-ketoacid coenzyme
* AHiyo4_16370: probable succinyl-CoA:3-ketoacid coenzyme
* AHiyo4_21340: methane monooxygenase component
* AHiyo4_21320: methane monooxygenase component
* AHiyo4_21330: methane monooxygenase component

The pathway described above: Butanoate metabolism - Arthrobacter sp. Hiyo4
KEGG pathway arty00650
Class: Metabolism > Carbohydrate metabolism
